pyruvate fermentation to (S)-acetoin in an organism or community that the file does not name
Subsystem of output_pathwaytools_LF82 (PaulineGHG/aucomana), a genome-scale metabolic model of an organism or community that the file does not name. It holds 3 reactions and 7 genes.

reaction | equation | compartment | EC | gene rule | PMID
acetolactate synthase isozyme I | H+ + 2 pyruvate => (S)-2-acetolactate + CO2 | cytosol | - | (LF82_1102) or (LF82_1110) or (LF82_1107) or (LF82_1109) or (LF82_1108) or (LF82_1106) | -
RXN-6081 | (S)-2-acetolactate + an oxidized unknown electron carrier + H+ => diacetyl + CO2 + a reduced unknown two electron carrier | cytosol | - | - | -
Oxidoreductase ucpA | diacetyl + NADH + H+ => (S)-acetoin + NAD+ | cytosol | - | LF82_2355 | -